Path2Models BMID000000140226: genome-scale metabolic model of Streptococcus sanguinis (strain SK36)
Generated automatically from KEGG and MetaCyc with the SuBliMinaL Toolbox for the Path2Models project (PMID 24180668). The file also holds 1572 placeholder transport steps without genes, one for each metabolite, which are not listed.

The model has 1536 reactions, 3084 metabolites and 1138 genes. Metabolites by compartment: intracellular 1526, extracellular 1525, biomass 33.
The model assigns no subsystems; reactions are grouped by the KEGG pathway of their KEGG reaction, so a group may be only a fragment of its pathway. Arrows are two-way because the pipeline did not curate directions.

Subsystems (reactions, genes):
- Reactions with no subsystem: 614, 373
- Purine metabolism: 91, 114
- Pyrimidine metabolism: 80, 76
- Fatty acid biosynthesis: 47, 13
- Porphyrin and chlorophyll metabolism: 46, 50
- Glycolysis / Gluconeogenesis: 43, 67
- Amino sugar and nucleotide sugar metabolism: 34, 61
- Galactose metabolism: 33, 35
- Pyruvate metabolism: 32, 52
- Cysteine and methionine metabolism: 31, 33
- One carbon pool by folate: 29, 28
- Phenylalanine, tyrosine and tryptophan biosynthesis: 29, 40
- Arginine and proline metabolism: 27, 33
- Alanine, aspartate and glutamate metabolism: 25, 36
- Aminoacyl-tRNA biosynthesis: 25, 53
- Valine, leucine and isoleucine biosynthesis: 24, 20
- Glycerophospholipid metabolism: 24, 31
- Glycine, serine and threonine metabolism: 22, 52
- Starch and sucrose metabolism: 22, 29
- Folate biosynthesis: 22, 16
- Pentose phosphate pathway: 21, 31
- Citrate cycle (TCA cycle): 21, 24
- Carbon fixation in photosynthetic organisms: 20, 27
- Methane metabolism: 19, 58
- Carbon fixation pathways in prokaryotes: 19, 43
- Terpenoid backbone biosynthesis: 19, 18
- Lysine biosynthesis: 18, 23
- Pantothenate and CoA biosynthesis: 18, 25
- Histidine metabolism: 18, 33
- Nicotinate and nicotinamide metabolism: 18, 14
- Peptidoglycan biosynthesis: 17, 25
- Fructose and mannose metabolism: 16, 26
- Glycerolipid metabolism: 16, 28
- Vitamin B6 metabolism: 15, 8
- Valine, leucine and isoleucine degradation: 13, 13
- Glyoxylate and dicarboxylate metabolism: 13, 15
- Glutathione metabolism: 13, 13
- Phenylalanine metabolism: 12, 10
- Butanoate metabolism: 10, 22
- Biotin metabolism: 10, 6
- Selenocompound metabolism: 9, 10
- Nitrogen metabolism: 8, 7
- Streptomycin biosynthesis: 8, 12
- Thiamine metabolism: 8, 6
- Pentose and glucuronate interconversions: 7, 11
- Propanoate metabolism: 7, 13
- Ascorbate and aldarate metabolism: 6, 12
- Ubiquinone and other terpenoid-quinone biosynthesis: 6, 4
- D-Glutamine and D-glutamate metabolism: 6, 12
- Tyrosine metabolism: 6, 10
- Inositol phosphate metabolism: 5, 4
- Biosynthesis of unsaturated fatty acids: 5, 5
- Cyanoamino acid metabolism: 5, 5
- C5-Branched dibasic acid metabolism: 5, 9
- Sphingolipid metabolism: 5, 4
- Taurine and hypotaurine metabolism: 4, 10
- Sulfur metabolism: 4, 6
- Benzoate degradation: 4, 4
- Polyketide sugar unit biosynthesis: 4, 8
- Riboflavin metabolism: 4, 5
- Glucosinolate biosynthesis: 3, 3
- D-Alanine metabolism: 3, 8
- Polycyclic aromatic hydrocarbon degradation: 3, 2
- Chloroalkane and chloroalkene degradation: 3, 4
- Aminobenzoate degradation: 3, 3
- Biosynthesis of siderophore group nonribosomal peptides: 3, 3
- Tryptophan metabolism: 3, 2
- Fatty acid degradation: 3, 4
- alpha-Linolenic acid metabolism: 3, 1
- Flavonoid biosynthesis: 3, 1
- Penicillin and cephalosporin biosynthesis: 2, 3
- Novobiocin biosynthesis: 2, 3
- Isoquinoline alkaloid biosynthesis: 2, 1
- Dioxin degradation: 2, 3
- Xylene degradation: 2, 3
- Tropane, piperidine and pyridine alkaloid biosynthesis: 2, 3
- Phosphonate and phosphinate metabolism: 2, 2
- Butirosin and neomycin biosynthesis: 2, 4
- Arachidonic acid metabolism: 2, 1
- Naphthalene degradation: 2, 3
- Lipoic acid metabolism: 2, 2
- Glycosphingolipid biosynthesis - ganglio series: 2, 1
- Retinol metabolism: 2, 2
- Glycosaminoglycan degradation: 2, 1
- Monoterpenoid biosynthesis: 2, 0
- Synthesis and degradation of ketone bodies: 1, 1
- Benzoxazinoid biosynthesis: 1, 4
- Biosynthesis of vancomycin group antibiotics: 1, 2
- Tetracycline biosynthesis: 1, 4
- Aflatoxin biosynthesis: 1, 4
- Zeatin biosynthesis: 1, 1
- Biosynthesis of ansamycins: 1, 1
- Bisphenol degradation: 1, 1
- Caprolactam degradation: 1, 0
- Lysine degradation: 1, 0
- beta-Alanine metabolism: 1, 1
- Fatty acid elongation: 1, 0
- Phenylpropanoid biosynthesis: 1, 0

Biomass reaction BIOMASS_REACTION: glycine + L-tyrosine zwitterion + L-aspartate(1-) + L-lysinium(1+) + L-threonine zwitterion + L-isoleucine zwitterion + L-leucine zwitterion + L-valine zwitterion + L-argininium(1+) + L-asparagine zwitterion + glutamate(1-) + L-glutamine zwitterion + L-proline + L-histidine zwitterion + L-alanine zwitterion + L-serine + L-cysteine zwitterion + L-methionine zwitterion + L-phenylalanine + L-tryptophan zwitterion + AMP + GMP(3-) + CMP + UMP(2-) + dAMP + dGMP(2-) + dCMP(2-) + dTMP + glycogen + ATP => ADP + phosphate + biomass